Cell Envelope Biosynthesis in an organism or community that the file does not name
Subsystem of ModelinRefCondition_hpyr (SystemsBioinformatics/cbmpy), a genome-scale metabolic model of an organism or community that the file does not name. It holds 70 reactions.
The model file names no subsystems; reactions are grouped by the subsystem or pathway that their identifiers have in BiGG, VMH, KEGG or MetaCyc, so a group may be only a fragment of its pathway.

- L-Glutamine + D-Fructose 6-phosphate => L-Glutamate + D-Glucosamine 6-phosphate in the cytosol. glutamine-fructose-6-phosphate transaminase (EC 2.6.1.16), no gene assigned.
- D-Glucosamine 1-phosphate <=> D-Glucosamine 6-phosphate in the cytosol. phosphoglucosamine mutase (EC 5.4.2.10), no gene assigned.
- D-Glutamate <=> L-Glutamate in the cytosol. glutamate racemase (EC 5.1.1.3), no gene assigned.
- H+ + NADPH + Acetoacetyl-ACP <=> (3R)-3-Hydroxyacyl-[acyl-carrier protein] + NADP+ in the cytosol. 3-oxoacyl-[acyl-carrier-protein] reductase (n-C4_0) (EC 1.1.1.100), no gene assigned.
- (3R)-3-Hydroxyacyl-[acyl-carrier protein] => H2O + But-2-enoyl-[acyl-carrier protein] in the cytosol. 3-hydroxyacyl-[acyl-carrier-protein] dehydratase (n-C4_0) (EC 4.2.1.58), no gene assigned.
- H+ + But-2-enoyl-[acyl-carrier protein] + NADPH => NADP+ + Butyryl-ACP (n-C4_0ACP) in the cytosol. enoyl-[acyl-carrier-protein] reductase (NADPH) (n-C4_0) (EC 2.3.1.86), no gene assigned.
- H+ + Malonyl-[acyl-carrier protein] + Butyryl-ACP (n-C4_0ACP) => CO2 + 3-Oxohexanoyl-[acyl-carrier protein] + acyl carrier protein in the cytosol. 3-oxoacyl-[acyl-carrier-protein] synthase (n-C6_0) (EC 2.3.1.86), no gene assigned.
- H+ + NADPH + 3-Oxohexanoyl-[acyl-carrier protein] <=> (R)-3-Hydroxyhexanoyl-[acyl-carrier protein] + NADP+ in the cytosol. 3-oxoacyl-[acyl-carrier-protein] reductase (n-C6_0) (EC 1.1.1.100, 2.3.1.-, 2.3.1.85), no gene assigned.
- (R)-3-Hydroxyhexanoyl-[acyl-carrier protein] => H2O + trans-Hex-2-enoyl-[acyl-carrier protein] in the cytosol. 3-hydroxyacyl-[acyl-carrier-protein] dehydratase (n-C6_0) (EC 2.3.1.-, 2.3.1.85, 2.3.1.86), no gene assigned.
- H+ + trans-Hex-2-enoyl-[acyl-carrier protein] + NADPH => NADP+ + Hexanoyl-ACP (n-C6_0ACP) in the cytosol. enoyl-[acyl-carrier-protein] reductase (NADPH) (n-C6_0) (EC 2.3.1.86), no gene assigned.
- H+ + Malonyl-[acyl-carrier protein] + Hexanoyl-ACP (n-C6_0ACP) => CO2 + 3-Oxooctanoyl-[acyl-carrier protein] + acyl carrier protein in the cytosol. 3-oxoacyl-[acyl-carrier-protein] synthase (n-C8_0) (EC 2.3.1.86), no gene assigned.
- H+ + NADPH + 3-Oxooctanoyl-[acyl-carrier protein] <=> (R)-3-Hydroxyoctanoyl-[acyl-carrier protein] + NADP+ in the cytosol. 3-oxoacyl-[acyl-carrier-protein] reductase (n-C8_0) (EC 1.1.1.100, 2.3.1.-, 2.3.1.85), no gene assigned.
- (R)-3-Hydroxyoctanoyl-[acyl-carrier protein] => H2O + trans-Oct-2-enoyl-[acyl-carrier protein] in the cytosol. 3-hydroxyacyl-[acyl-carrier-protein] dehydratase (n-C8_0) (EC 2.3.1.-, 2.3.1.85, 2.3.1.86), no gene assigned.
- H+ + trans-Oct-2-enoyl-[acyl-carrier protein] + NADPH => NADP+ + Octanoyl-ACP (n-C8_0ACP) in the cytosol. enoyl-[acyl-carrier-protein] reductase (NADPH) (n-C8_0) (EC 2.3.1.86), no gene assigned.
- H+ + Malonyl-[acyl-carrier protein] + Octanoyl-ACP (n-C8_0ACP) => CO2 + 3-Oxodecanoyl-[acyl-carrier protein] + acyl carrier protein in the cytosol. 3-oxoacyl-[acyl-carrier-protein] synthase (n-C10_0) (EC 2.3.1.86), no gene assigned.
- H+ + 3-Oxodecanoyl-[acyl-carrier protein] + NADPH <=> (R)-3-Hydroxydecanoyl-[acyl-carrier protein] + NADP+ in the cytosol. 3-oxoacyl-[acyl-carrier-protein] reductase (n-C10_0) (EC 1.1.1.100, 2.3.1.-, 2.3.1.85), no gene assigned.
- (R)-3-Hydroxydecanoyl-[acyl-carrier protein] => H2O + trans-Dec-2-enoyl-[acyl-carrier protein] in the cytosol. 3-hydroxyacyl-[acyl-carrier-protein] dehydratase (n-C10_0) (EC 2.3.1.-, 2.3.1.85, 2.3.1.86), no gene assigned.
- H+ + trans-Dec-2-enoyl-[acyl-carrier protein] + NADPH => NADP+ + Decanoyl-ACP (n-C10_0ACP) in the cytosol. enoyl-[acyl-carrier-protein] reductase (NADPH) (n-C10_0) (EC 2.3.1.86), no gene assigned.
- H+ + Malonyl-[acyl-carrier protein] + Decanoyl-ACP (n-C10_0ACP) => CO2 + 3-Oxododecanoyl-[acyl-carrier protein] + acyl carrier protein in the cytosol. 3-oxoacyl-[acyl-carrier-protein] synthase (n-C12_0) (EC 2.3.1.86), no gene assigned.
- H+ + NADPH + 3-Oxododecanoyl-[acyl-carrier protein] <=> (R)-3-Hydroxydodecanoyl-[acyl-carrier protein] + NADP+ in the cytosol. 3-oxoacyl-[acyl-carrier-protein] reductase (n-C12_0) (EC 1.1.1.100, 2.3.1.-, 2.3.1.85), no gene assigned.
- (R)-3-Hydroxydodecanoyl-[acyl-carrier protein] => H2O + trans-Dodec-2-enoyl-[acyl-carrier protein] in the cytosol. 3-hydroxyacyl-[acyl-carrier-protein] dehydratase (n-C12_0) (EC 2.3.1.-, 2.3.1.85, 2.3.1.86), no gene assigned.
- H+ + trans-Dodec-2-enoyl-[acyl-carrier protein] + NADPH => NADP+ + Dodecanoyl-ACP (n-C12_0ACP) in the cytosol. enoyl-[acyl-carrier-protein] reductase (NADPH) (n-C12_0) (EC 2.3.1.86), no gene assigned.
- H+ + Malonyl-[acyl-carrier protein] + Dodecanoyl-ACP (n-C12_0ACP) => CO2 + 3-Oxotetradecanoyl-[acyl-carrier protein] + acyl carrier protein in the cytosol. 3-oxoacyl-[acyl-carrier-protein] synthase (n-C14_0) (EC 2.3.1.86), no gene assigned.
- H+ + NADPH + 3-Oxotetradecanoyl-[acyl-carrier protein] => (R)-3-Hydroxytetradecanoyl-[acyl-carrier protein] + NADP+ in the cytosol. 3-oxoacyl-[acyl-carrier-protein] reductase (n-C14_0) (EC 1.1.1.100, 2.3.1.-, 2.3.1.85), no gene assigned.
- (R)-3-Hydroxytetradecanoyl-[acyl-carrier protein] => H2O + trans-Tetradec-2-enoyl-[acyl-carrier protein] in the cytosol. 3-hydroxyacyl-[acyl-carrier-protein] dehydratase (n-C14_0) (EC 2.3.1.-, 2.3.1.85, 2.3.1.86), no gene assigned.
- H+ + trans-Tetradec-2-enoyl-[acyl-carrier protein] + NADPH => NADP+ + Myristoyl-ACP (n-C14_0ACP) in the cytosol. enoyl-[acyl-carrier-protein] reductase (NADPH) (n-C14_0) (EC 2.3.1.86), no gene assigned.
- H+ + Malonyl-[acyl-carrier protein] + Myristoyl-ACP (n-C14_0ACP) => CO2 + 3-Oxohexadecanoyl-[acyl-carrier protein] + acyl carrier protein in the cytosol. 3-oxoacyl-[acyl-carrier-protein] synthase (n-C16_0) (EC 2.3.1.86), no gene assigned.
- H+ + NADPH + 3-Oxohexadecanoyl-[acyl-carrier protein] <=> R-3-hydroxypalmitoyl-[acyl-carrier protein] + NADP+ in the cytosol. 3-oxoacyl-[acyl-carrier-protein] reductase (n-C16_0) (EC 1.1.1.100, 2.3.1.-, 2.3.1.85), no gene assigned.
- R-3-hydroxypalmitoyl-[acyl-carrier protein] => H2O + trans-Hexadec-2-enoyl-[acyl-carrier protein] in the cytosol. 3-hydroxyacyl-[acyl-carrier-protein] dehydratase (n-C16_0) (EC 2.3.1.-, 2.3.1.85, 2.3.1.86), no gene assigned.
- H+ + trans-Hexadec-2-enoyl-[acyl-carrier protein] + NADPH => NADP+ + Palmitoyl-ACP (n-C16_0ACP) in the cytosol. enoyl-[acyl-carrier-protein] reductase (NADPH) (n-C16_0) (EC 1.3.1.10), no gene assigned.
- H+ + Malonyl-[acyl-carrier protein] + Palmitoyl-ACP (n-C16_0ACP) => CO2 + 3-Oxooctadecanoyl-[acyl-carrier protein] + acyl carrier protein in the cytosol. 3-oxoacyl-[acyl-carrier-protein] synthase (n-C18_0) (EC 2.3.1.41), no gene assigned.
- H+ + NADPH + 3-Oxooctadecanoyl-[acyl-carrier protein] => (R)-3-Hydroxyoctadecanoyl-[acyl-carrier protein] + NADP+ in the cytosol. 3-oxoacyl-[acyl-carrier-protein] reductase (n-C18_0) (EC 1.1.1.100), no gene assigned.
- (R)-3-Hydroxyoctadecanoyl-[acyl-carrier protein] => H2O + trans-octadec-2-enoyl-[acyl-carrier protein] in the cytosol. 3-hydroxyacyl-[acyl-carrier-protein] dehydratase (n-C18_0) (EC 2.3.1.-, 4.2.1.-, 4.2.1.61), no gene assigned.
- H+ + trans-octadec-2-enoyl-[acyl-carrier protein] + NADPH => NADP+ + Octadecanoyl-ACP (n-C18_0ACP) in the cytosol. enoyl-[acyl-carrier-protein] reductase (NADPH) (n-C18_0) (EC 1.3.1.10), no gene assigned.
- trans-Dec-2-enoyl-[acyl-carrier protein] <=> cis-dec-3-enoyl-[acyl-carrier protein] (n-C10_1) in the cytosol. trans-2-decenoyl-ACP isomerase, no gene assigned.
- H+ + Malonyl-[acyl-carrier protein] + cis-dec-3-enoyl-[acyl-carrier protein] (n-C10_1) => CO2 + 3-oxo-cis-dodec-5-enoyl-[acyl-carrier protein] + acyl carrier protein in the cytosol. 3-oxoacyl-[acyl-carrier-protein] synthase (n-C12_1) (EC 2.3.1.41), no gene assigned.
- H+ + NADPH + 3-oxo-cis-dodec-5-enoyl-[acyl-carrier protein] => (R)-3-hydroxy-cis-dodec-5-enoyl-[acyl-carrier protein] + NADP+ in the cytosol. 3-oxoacyl-[acyl-carrier-protein] reductase (n-C12_1) (EC 1.1.1.100), no gene assigned.
- (R)-3-hydroxy-cis-dodec-5-enoyl-[acyl-carrier protein] => H2O + trans-3-cis-5-dodecenoyl-[acyl-carrier protein] in the cytosol. 3-hydroxyacyl-[acyl-carrier-protein] dehydratase (n-C12_1) (EC 4.2.1.61), no gene assigned.
- H+ + trans-3-cis-5-dodecenoyl-[acyl-carrier protein] + NADPH => NADP+ + cis-dodec-5-enoyl-[acyl-carrier protein] (n-C12_1) in the cytosol. enoyl-[acyl-carrier-protein] reductase (NADPH) (n-C12_1) (EC 1.3.1.10), no gene assigned.
- H+ + Malonyl-[acyl-carrier protein] + cis-dodec-5-enoyl-[acyl-carrier protein] (n-C12_1) => CO2 + 3-oxo-cis-myristol-7-eoyl-[acyl-carrier protein] + acyl carrier protein in the cytosol. 3-oxoacyl-[acyl-carrier-protein] synthase (n-C14_1) (EC 2.3.1.41), no gene assigned.
- H+ + NADPH + 3-oxo-cis-myristol-7-eoyl-[acyl-carrier protein] => (R)-3-hydroxy-cis-myristol-7-eoyl-[acyl-carrier protein] + NADP+ in the cytosol. 3-oxoacyl-[acyl-carrier-protein] reductase (n-C14_1) (EC 1.1.1.100), no gene assigned.
- (R)-3-hydroxy-cis-myristol-7-eoyl-[acyl-carrier protein] => H2O + trans-3-cis-7-myristoleoyl-[acyl-carrier protein] in the cytosol. 3-hydroxyacyl-[acyl-carrier-protein] dehydratase (n-C14_1) (EC 4.2.1.61), no gene assigned.
- H+ + trans-3-cis-7-myristoleoyl-[acyl-carrier protein] + NADPH => NADP+ + cis-tetradec-7-enoyl-[acyl-carrier protein] (n-C14_1) in the cytosol. enoyl-[acyl-carrier-protein] reductase (NADPH) (n-C14_1) (EC 1.3.1.10), no gene assigned.
- H+ + Malonyl-[acyl-carrier protein] + cis-tetradec-7-enoyl-[acyl-carrier protein] (n-C14_1) => CO2 + 3-oxo-cis-palm-9-eoyl-[acyl-carrier protein] + acyl carrier protein in the cytosol. 3-oxoacyl-[acyl-carrier-protein] synthase (n-C16_1) (EC 2.3.1.41), no gene assigned.
- H+ + NADPH + 3-oxo-cis-palm-9-eoyl-[acyl-carrier protein] => (R)-3-hydroxy-cis-palm-9-eoyl-[acyl-carrier protein] + NADP+ in the cytosol. 3-oxoacyl-[acyl-carrier-protein] reductase (n-C16_1) (EC 1.1.1.100), no gene assigned.
- (R)-3-hydroxy-cis-palm-9-eoyl-[acyl-carrier protein] => H2O + trans-3-cis-9-palmitoleoyl-[acyl-carrier protein] in the cytosol. 3-hydroxyacyl-[acyl-carrier-protein] dehydratase (n-C16_1) (EC 4.2.1.61), no gene assigned.
- H+ + trans-3-cis-9-palmitoleoyl-[acyl-carrier protein] + NADPH => NADP+ + cis-hexadec-9-enoyl-[acyl-carrier protein] (n-C16_1) in the cytosol. enoyl-[acyl-carrier-protein] reductase (NADPH) (n-C16_1) (EC 1.3.1.10), no gene assigned.
- H+ + Malonyl-[acyl-carrier protein] + cis-hexadec-9-enoyl-[acyl-carrier protein] (n-C16_1) => CO2 + 3-oxo-cis-vacc-11-enoyl-[acyl-carrier protein] + acyl carrier protein in the cytosol. 3-oxoacyl-[acyl-carrier-protein] synthase (n-C18_1) (EC 2.3.1.179), no gene assigned.
- H+ + NADPH + 3-oxo-cis-vacc-11-enoyl-[acyl-carrier protein] => (R)-3-hydroxy-cis-vacc-11-enoyl-[acyl-carrier protein] + NADP+ in the cytosol. 3-oxoacyl-[acyl-carrier-protein] reductase (n-C18_1) (EC 1.1.1.100), no gene assigned.
- (R)-3-hydroxy-cis-vacc-11-enoyl-[acyl-carrier protein] => H2O + trans-3-cis-11-vacceoyl-[acyl-carrier protein] in the cytosol. 3-hydroxyacyl-[acyl-carrier-protein] dehydratase (n-C18_1) (EC 4.2.1.61), no gene assigned.
- H+ + trans-3-cis-11-vacceoyl-[acyl-carrier protein] + NADPH => NADP+ + cis-octadec-11-enoyl-[acyl-carrier protein] (n-C18_1) in the cytosol. enoyl-[acyl-carrier-protein] reductase (NADPH) (n-C18_1) (EC 1.3.1.10), no gene assigned.
- ATP + 2 D-Alanine <=> ADP + H+ + Phosphate + D-Alanyl-D-alanine in the cytosol. D-alanine-D-alanine ligase (reversible) (EC 6.3.2.4), no gene assigned.
- ATP + D-Alanyl-D-alanine + UDP-N-acetylmuramoyl-L-alanyl-D-gamma-glutamyl-meso-2,6-diaminopimelate => ADP + H+ + Phosphate + UDP-N-acetylmuramoyl-L-alanyl-D-glutamyl-meso-2,6-diaminopimeloyl-D-alanyl-D-alanine in the cytosol. UDP-N-acetylmuramoyl-L-alanyl-D-glutamyl-meso-2,6-diaminopimeloyl-D-alanyl-D-alanine synthetase (EC 6.3.2.10), no gene assigned.
- Undecaprenyl phosphate + UDP-N-acetylmuramoyl-L-alanyl-D-glutamyl-meso-2,6-diaminopimeloyl-D-alanyl-D-alanine => UMP + Undecaprenyl-diphospho-N-acetylmuramoyl-L-alanyl-D-glutamyl-meso-2,6-diaminopimeloyl-D-alanyl-D-alanine in the cytosol. phospho-N-acetylmuramoyl-pentapeptide-transferase (meso-2,6-diaminopimelate) (EC 2.7.8.13), no gene assigned.
- Undecaprenyl-diphospho-N-acetylmuramoyl-L-alanyl-D-glutamyl-meso-2,6-diaminopimeloyl-D-alanyl-D-alanine + UDP-N-acetyl-D-glucosamine => H+ + UDP + Undecaprenyl-diphospho-N-acetylmuramoyl-(N-acetylglucosamine)-L-ala-D-glu-meso-2,6-diaminopimeloyl-D-ala-D-ala in the cytosol. UDP-N-acetylglucosamine-N-acetylmuramyl-(pentapeptide)pyrophosphoryl-undecaprenol N-acetylglucosamine transferase (EC 2.4.1.227), no gene assigned.
- H+ + GDP + D-Mannose 1-phosphate => Phosphate + GDP-D-mannose in the cytosol. mannose-1-phosphate guanylyltransferase(GDP) (EC 2.7.7.22), no gene assigned.
- GDP-D-mannose => H2O + GDP-4-dehydro-6-deoxy-D-mannose in the cytosol. GDP-D-mannose dehydratase (EC 4.2.1.47), no gene assigned.
- H2O + Undecaprenyl diphosphate => H+ + Phosphate + Undecaprenyl phosphate in the cytosol. undecaprenyl-diphosphatase, no gene assigned.
- H+ + dTTP + D-Glucose 1-phosphate => Diphosphate + dTDPglucose in the cytosol. glucose-1-phosphate thymidylyltransferase (EC 2.7.7.24), no gene assigned.
- dTDPglucose => H2O + dTDP-4-dehydro-6-deoxy-D-glucose in the cytosol. dTDPglucose 4,6-dehydratase (EC 4.2.1.46), no gene assigned.
- dTDP-4-dehydro-6-deoxy-D-glucose => dTDP-4-dehydro-6-deoxy-L-mannose in the cytosol. dTDP-4-dehydrorhamnose 3,5-epimerase (EC 5.1.3.13), no gene assigned.
- H+ + NADPH + dTDP-4-dehydro-6-deoxy-L-mannose => NADP+ + dTDP-L-rhamnose in the cytosol. dTDP-4-dehydrorhamnose reductase (EC 1.1.1.133), no gene assigned.
- H2O + 1D-myo-Inositol 1-phosphate => Phosphate + myo-Inositol in the cytosol. myo-inositol 1-phosphatase (EC 3.1.3.25), no gene assigned.
- Acetyl-CoA + D-Glucosamine 1-phosphate => H+ + CoA + N-Acetyl-D-glucosamine 1-phosphate in the cytosol. glucosamine-1-phosphate N-acetyltransferase (EC 2.3.1.157, 2.3.1.4), no gene assigned.
- H+ + UTP + N-Acetyl-D-glucosamine 1-phosphate => Diphosphate + UDP-N-acetyl-D-glucosamine in the cytosol. UDP-N-acetylglucosamine diphosphorylase (EC 2.7.7.23), no gene assigned.
- Phosphoenolpyruvate + UDP-N-acetyl-D-glucosamine => Phosphate + UDP-N-acetyl-3-O-(1-carboxyvinyl)-D-glucosamine in the cytosol. UDP-N-acetylglucosamine 1-carboxyvinyltransferase (EC 2.5.1.7), no gene assigned.
- H+ + NADPH + UDP-N-acetyl-3-O-(1-carboxyvinyl)-D-glucosamine => NADP+ + UDP-N-acetylmuramate in the cytosol. UDP-N-acetylenolpyruvoylglucosamine reductase (EC 1.3.1.98), no gene assigned.
- ATP + L-Alanine + UDP-N-acetylmuramate => ADP + H+ + Phosphate + UDP-N-acetylmuramoyl-L-alanine in the cytosol. UDP-N-acetylmuramoyl-L-alanine synthetase (EC 6.3.2.8), no gene assigned.
- ATP + D-Glutamate + UDP-N-acetylmuramoyl-L-alanine => ADP + H+ + Phosphate + UDP-N-acetylmuramoyl-L-alanyl-D-glutamate in the cytosol. UDP-N-acetylmuramoyl-L-alanyl-D-glutamate synthetase (EC 6.3.2.9), no gene assigned.
- ATP + meso-2,6-Diaminoheptanedioate + UDP-N-acetylmuramoyl-L-alanyl-D-glutamate => ADP + H+ + Phosphate + UDP-N-acetylmuramoyl-L-alanyl-D-gamma-glutamyl-meso-2,6-diaminopimelate in the cytosol. UDP-N-acetylmuramoyl-L-alanyl-D-glutamyl-meso-2,6-diaminopimelate synthetase (EC 6.3.2.13), no gene assigned.